# Riboflavin metabolism - Rhizobium sp. C104
KEGG pathway rhic00740
Organism: Rhizobium sp. C104 (Prokaryotes > Bacteria > Alphaproteobacteria > Rhizobium)
Projected from a reference pathway through KEGG orthologs, so not all of it need apply to this organism.
Only part of this genome's gene assignments is listed here.
Class: Metabolism > Metabolism of cofactors and vitamins

[Reactions]
- GTP => 2,5-Diamino-6-(5-phospho-D-ribosylamino)pyrimidin-4(3H)-one. GTP + 4 H2O <=> Formate + 2,5-Diamino-6-(5-phospho-D-ribosylamino)pyrimidin-4(3H)-one + 2 Orthophosphate (R00425, EC 3.5.4.25). Catalysed by 3,4-dihydroxy 2-butanone 4-phosphate synthase / GTP cyclohydrolase II: ribB (MF410_14115).
- D-Ribulose 5-phosphate => L-3,4-Dihydroxybutan-2-one 4-phosphate. D-Ribulose 5-phosphate <=> L-3,4-Dihydroxybutan-2-one 4-phosphate + Formate (R07281, EC 4.1.99.12). Catalysed by 3,4-dihydroxy 2-butanone 4-phosphate synthase / GTP cyclohydrolase II: ribB.
- Reduced FMN => Dimethylbenzimidazole. Reduced FMN + Oxygen <=> Dimethylbenzimidazole + D-Erythrose 4-phosphate + H2O (R09083, EC 1.13.11.79). Catalysed by 5,6-dimethylbenzimidazole synthase: bluB (MF410_06870).
